One subsystem of Lactobacillus plantarum strain Nizo2485 (Tjmoutinho/Lactobacillus), a genome-scale metabolic model of Lactiplantibacillus plantarum: 9 reactions and 22 genes.
The model file names no subsystems; reactions are grouped by the subsystem or pathway that their identifiers have in BiGG, VMH, KEGG or MetaCyc, so a group may be only a fragment of its pathway.

reaction | equation | compartment | EC | gene rule | PMID
(R)-Lactate:ferricytochrome-c 2-oxidoreductase | 2 Cytochrome c3+ + D-Lactate <-> Pyruvate + 2 H+ + 2 Cytochrome c2+ | cytosol | 1.1.2.4 | 1590_._204_._peg_._2068 or 1590_._204_._peg_._72 | -
Pyruvate:oxygen 2-oxidoreductase (phosphorylating) | O2 + Phosphate + Pyruvate + H+ -> CO2 + H2O2 + Acetylphosphate | cytosol | 1.2.3.3 | 1590_._204_._peg_._1579 or 1590_._204_._peg_._1580 or 1590_._204_._peg_._1582 or 1590_._204_._peg_._2087 or 1590_._204_._peg_._2089 or 1590_._204_._peg_._3019 | -
ATP:pyruvate,water phosphotransferase | H2O + ATP + Pyruvate -> Phosphate + AMP + Phosphoenolpyruvate + 3 H+ | cytosol | 2.7.9.2 | 1590_._204_._peg_._192 | -
(R)-Lactate:NAD+ oxidoreductase | NAD + D-Lactate <-> NADH + Pyruvate + H+ | cytosol | 1.1.1.28 | (1590_._204_._peg_._2068 or 1590_._204_._peg_._72) or (1590_._204_._peg_._2068 or 1590_._204_._peg_._72) | -
(S)-Lactate:ferricytochrome-c 2-oxidoreductase | 2 Cytochrome c3+ + L-Lactate <-> Pyruvate + 2 H+ + 2 Cytochrome c2+ | cytosol | 1.1.2.3 | 1590_._204_._peg_._1105 or 1590_._204_._peg_._1791 or 1590_._204_._peg_._1873 or 1590_._204_._peg_._2632 or 1590_._204_._peg_._3200 or 1590_._204_._peg_._3201 | -
Acetyl-CoA:formate C-acetyltransferase | Acetyl-CoA + Formate <-> CoA + Pyruvate | cytosol | 2.3.1.54 | (1590_._204_._peg_._1379 or 1590_._204_._peg_._3044) or (1590_._204_._peg_._1380 or 1590_._204_._peg_._3046) | -
oxaloacetate carboxy-lyase (pyruvate-forming) | Oxaloacetate + H+ -> CO2 + Pyruvate | cytosol | 1.1.1.38, 1.1.1.40, 4.1.1.112 | 1590_._204_._peg_._347 | -
(S)-malate:NAD+ oxidoreductase (decarboxylating) | NAD + L-Malate -> NADH + CO2 + Pyruvate | cytosol | 1.1.1.38, 1.1.1.39 | 1590_._204_._peg_._3093 | -
(S)-Malate:NADP+ oxidoreductase(oxaloacetate-decarboxylating) | NADP + L-Malate -> NADPH + CO2 + Pyruvate | cytosol | 1.1.1.40 | 1590_._204_._peg_._1870 | -

Subsystem: Pyruvate metabolism